One subsystem of MCF7_ecModel_deletions_AcCoA (SysBioChalmers/EnzymeConstrained_humanModels), a genome-scale metabolic model of Homo sapiens: 6 reactions and 7 genes.

- ATP + fructose-6-phosphate → pmet_HMR_4297 in the cytosol. (arm), encoded by PFKFB4 or PFKFB2 or PFKFB3.
- D-glucitol [cytosol] + NAD+ [cytosol] + 0.000102881 prot_Q00796 [extracellular] → fructose [cytosol] + H+ [cytosol] + NADH [cytosol]. (No1), encoded by SORD.
- ATP + fructose → pmet_HMR_4319 in the cytosol. (arm), encoded by HK1 or HK2.
- fructose [cytosol] + H+ [cytosol] + NADH [cytosol] + 1.41111e-05 prot_Q00796 [extracellular] → D-glucitol [cytosol] + NAD+ [cytosol]. (reversible) (No1), encoded by SORD.
- fructose-6-phosphate [cytosol] + 9.25926e-05 prot_P34949 [extracellular] → mannose-6-phosphate [cytosol]. (No1), encoded by MPI.
- mannose-6-phosphate [cytosol] + 9.25926e-05 prot_P34949 [extracellular] → fructose-6-phosphate [cytosol]. (reversible) (No1), encoded by MPI.

Genes: PFKFB4, PFKFB2, PFKFB3, SORD, HK1, HK2, MPI

Subsystem: Fructose and mannose metabolism